Cardiolipin Biosynthesis CL(14:0/15:0/15:1(9Z)/24:0) (PW008727)

Organism: Saccharomyces cerevisiae S288C
Source: YMDB

Proteins
Probable 1-acyl-sn-glycerol-3-phosphate acyltransferase (SLC1, YDL052C, P33333); Glycerol-3-phosphate O-acyltransferase 1 (GPT1, YBL011W, P32784); Glycerol-3-phosphate O-acyltransferase 2 (GPT2, YKR067W, P36148); Lysophospholipid acyltransferase (ALE1, YOR175C, Q08548); CDP-diacylglycerol--glycerol-3-phosphate 3-phosphatidyltransferase (PGS1, YCL004W, P25578); Phosphatidate cytidylyltransferase (CDS1, YBR029C, P38221); Cardiolipin synthase (CRD1, YDL142C, Q07560); Lipase 5 (TGL5, YOR081C, Q12043); Lipase 4 (TGL4, YKR089C, P36165); Phosphatidylglycerophosphatase GEP4, mitochondrial (GEP4, YHR100C, P38812); Taz1p (N1NWI7); Cld1p (N1P9W4); Mitochondrial distribution and morphology protein 35 (MDM35, YKL053C-A, O60200); Mitochondrial distribution and morphology protein 10 (MDM10, YAL010C, P18409); Maintenance of mitochondrial morphology protein 1 (MMM1, YLL006W, P41800); Mitochondrial distribution and morphology protein 34 (MDM34, YGL219C, P53083); Phosphatidate cytidylyltransferase, mitochondrial (TAM41, YGR046W, P53230); Protein UPS1, mitochondrial (UPS1, YLR193C, Q05776); Lysophosphatidic acid:oleoyl-CoA acyltransferase 1 (LOA1, YPR139C, Q06508); Mitochondrial distribution and morphology protein 12 (MDM12, YOL009C, Q92328)

Metabolites
Coenzyme A; Glycerol 3-phosphate; Pyrophosphate; LPA(16:0/0:0); Cytidine triphosphate; Palmityl-CoA; Dihydroxyacetone phosphate; Cytidine monophosphate; NADPH; NADP; hexadec-2-enoyl-CoA; palmitoyl-CoA; hydron; water; phosphate; PA(16:0/16:1(9Z)); CL(14:0/15:0/15:1(9Z)/24:0); 1-MLCL(0:0/14:0/15:0/15:1(9Z)); 2-MLCL(14:0/15:0/15:1(9Z)/0:0); CDP-DG(14:0/15:0); CDP-DG(15:1(9Z)/24:0); PA(14:0/15:0); PGP(14:0/15:0); PG(14:0/15:0); Glycerone phosphate

Reactions of these enzymes among the pathway's metabolites
1. PA(14:0/15:0) + Hydrogen Ion + Cytidine triphosphate => Pyrophosphate + CDP-DG(14:0/15:0); enzyme: Phosphatidate cytidylyltransferase (CDS1), Phosphatidate cytidylyltransferase, mitochondrial (TAM41)
2. CDP-DG(14:0/15:0) + Glycerol 3-phosphate => PGP(14:0/15:0) + Hydrogen Ion + Cytidine monophosphate; enzyme: CDP-diacylglycerol--glycerol-3-phosphate 3-phosphatidyltransferase (PGS1)
3. PGP(14:0/15:0) + Water => Phosphate + PG(14:0/15:0); enzyme: Phosphatidylglycerophosphatase GEP4, mitochondrial (GEP4)
4. PG(14:0/15:0) + CDP-DG(15:1(9Z)/24:0) => Cytidine monophosphate + Hydrogen Ion + CL(14:0/15:0/15:1(9Z)/24:0); enzyme: Cardiolipin synthase (CRD1)
5. CL(14:0/15:0/15:1(9Z)/24:0) => 1-MLCL(0:0/14:0/15:0/15:1(9Z)); enzyme: Cld1p (N1P9W4)
6. 2-MLCL(14:0/15:0/15:1(9Z)/0:0) => CL(14:0/15:0/15:1(9Z)/24:0); enzyme: Taz1p (N1NWI7)